Glycine, serine and threonine metabolism in Shewanella sp. S8
Subsystem of Shewanella_sp_S8_bc8_testmultiplegenomes (TheMEMOLab/SalmonMicrobialGenomeAtlas_SMGA), a genome-scale metabolic model of Shewanella sp. S8. It holds 26 reactions and 34 genes.
The model file names no subsystems; reactions are grouped by the subsystem or pathway that their identifiers have in BiGG, VMH, KEGG or MetaCyc, so a group may be only a fragment of its pathway.

1. ATP L aspartate 4 phosphotransferase (R_rxn00337), EC 2.7.2.4
   ATP + L-Aspartate <-> ADP + 4-Phospho-L-aspartate  (cytosol)
   Genes: Shewanella_sp._S8_bc8__testmultiplegenomes.RAST.CDS.255 or Shewanella_sp._S8_bc8__testmultiplegenomes.RAST.CDS.2174 or Shewanella_sp._S8_bc8__testmultiplegenomes.RAST.CDS.1598 or Shewanella_sp._S8_bc8__testmultiplegenomes.RAST.CDS.4064

2. L Aspartate 4 semialdehyde NADP plus oxidoreductase phosphorylating (R_rxn01643), EC 1.2.1.11
   H+ + NADPH + 4-Phospho-L-aspartate -> Phosphate + NADP+ + L-Aspartate 4-semialdehyde  (cytosol)
   Genes: Shewanella_sp._S8_bc8__testmultiplegenomes.RAST.CDS.2537

3. L Homoserine NAD plus oxidoreductase (R_rxn01301), EC 1.1.1.3
   NAD+ + L-Homoserine <-> H+ + NADH + L-Aspartate 4-semialdehyde  (cytosol)
   Genes: Shewanella_sp._S8_bc8__testmultiplegenomes.RAST.CDS.255 or Shewanella_sp._S8_bc8__testmultiplegenomes.RAST.CDS.4064

4. L homoserine NADP plus oxidoreductase (R_rxn01302), EC 1.1.1.3
   NADP+ + L-Homoserine <-> H+ + NADPH + L-Aspartate 4-semialdehyde  (cytosol)
   Genes: Shewanella_sp._S8_bc8__testmultiplegenomes.RAST.CDS.255 or Shewanella_sp._S8_bc8__testmultiplegenomes.RAST.CDS.4064

5. O phospho L serine phosphohydrolase (R_rxn00420), EC 3.1.3.3
   H2O + O-Phospho-L-serine -> Phosphate + L-Serine  (cytosol)
   Genes: Shewanella_sp._S8_bc8__testmultiplegenomes.RAST.CDS.2030 or Shewanella_sp._S8_bc8__testmultiplegenomes.RAST.CDS.3752

6. L serine ammonia lyase (R_rxn00165), EC 4.2.1.13, 4.3.1.17, 4.3.1.19
   L-Serine -> Ammonium + Pyruvate  (cytosol)
   Genes: (Shewanella_sp._S8_bc8__testmultiplegenomes.RAST.CDS.2935 and Shewanella_sp._S8_bc8__testmultiplegenomes.RAST.CDS.2935) or Shewanella_sp._S8_bc8__testmultiplegenomes.RAST.CDS.1263

7. L Serine pyruvate aminotransferase (R_rxn00422), EC 2.6.1.51
   Pyruvate + L-Serine <-> L-Alanine + Hydroxypyruvate  (cytosol)
   Genes: Shewanella_sp._S8_bc8__testmultiplegenomes.RAST.CDS.1264

8. 5 10 Methylenetetrahydrofolate glycine hydroxymethyltransferase (R_rxn00692), EC 2.1.2.1
   H2O + Glycine + 5,10-Methylenetetrahydrofolate <-> L-Serine + 5,6,7,8-Tetrahydrofolate  (cytosol)
   Genes: Shewanella_sp._S8_bc8__testmultiplegenomes.RAST.CDS.2133

9. L serine hydro lyase adding 1 C indol 3 ylglycerol 3 phosphate L tryptophan and glyceraldehyde 3 phosphate forming (R_rxn01964), EC 4.2.1.20
   L-Serine + C'-(3-Indolyl)-glycerol 3-phosphate -> H2O + L-Tryptophan + Glyceraldehyde 3-phosphate  (cytosol)
   Genes: Shewanella_sp._S8_bc8__testmultiplegenomes.RAST.CDS.2574 and Shewanella_sp._S8_bc8__testmultiplegenomes.RAST.CDS.2575

10. S aminomethyldihydrolipoylprotein 6S tetrahydrofolate aminomethyltransferase ammonia forming (R_rxn06600), EC 2.1.2.10
   5,6,7,8-Tetrahydrofolate + S Aminomethyldihydrolipoylprotein -> Ammonium + 5,10-Methylenetetrahydrofolate + Dihydrolipolprotein  (cytosol)
   Genes: Shewanella_sp._S8_bc8__testmultiplegenomes.RAST.CDS.1638 and Shewanella_sp._S8_bc8__testmultiplegenomes.RAST.CDS.1637

11. dihydrolipoylprotein NAD plus oxidoreductase (R_rxn06493), EC 1.8.1.4
   NAD+ + Dihydrolipolprotein <-> H+ + NADH + Lipoylprotein  (cytosol)
   Genes: Shewanella_sp._S8_bc8__testmultiplegenomes.RAST.CDS.1379

12. glycine lipoylprotein oxidoreductase decarboxylating and acceptor aminomethylating (R_rxn06377), EC 1.4.4.2
   H+ + Glycine + Lipoylprotein -> CO2 + S Aminomethyldihydrolipoylprotein  (cytosol)
   Genes: Shewanella_sp._S8_bc8__testmultiplegenomes.RAST.CDS.1640 or Shewanella_sp._S8_bc8__testmultiplegenomes.RAST.CDS.1639

13. ATP R glycerate 3 phosphotransferase (R_rxn01102), EC 2.7.1.31
   ATP + glyc_R -> H+ + ADP + 3-Phospho-D-glycerate  (cytosol)
   Genes: Shewanella_sp._S8_bc8__testmultiplegenomes.RAST.CDS.3750

14. 3 Phospho D glycerate NAD plus 2 oxidoreductase (R_rxn01101), EC 1.1.1.95
   NAD+ + 3-Phospho-D-glycerate <-> H+ + NADH + 3-Phosphohydroxypyruvate  (cytosol)
   Genes: Shewanella_sp._S8_bc8__testmultiplegenomes.RAST.CDS.4551 or Shewanella_sp._S8_bc8__testmultiplegenomes.RAST.CDS.4278 or Shewanella_sp._S8_bc8__testmultiplegenomes.RAST.CDS.1528

15. 3 Phosphoserine 2 oxoglutarate aminotransferase (R_rxn02914), EC 2.6.1.52
   2-Oxoglutarate + O-Phospho-L-serine <-> L-Glutamate + 3-Phosphohydroxypyruvate  (cytosol)
   Genes: Shewanella_sp._S8_bc8__testmultiplegenomes.RAST.CDS.3026

16. ATP L homoserine O phosphotransferase (R_rxn01300), EC 2.7.1.39
   ATP + L-Homoserine -> H+ + ADP + O-Phospho-L-homoserine  (cytosol)
   Genes: Shewanella_sp._S8_bc8__testmultiplegenomes.RAST.CDS.4063

17. O phospho L homoserine phosphate lyase adding waterL threonine forming (R_rxn01069), EC 4.2.3.1, 4.2.99.2
   H2O + O-Phospho-L-homoserine -> Phosphate + L-Threonine  (cytosol)
   Genes: Shewanella_sp._S8_bc8__testmultiplegenomes.RAST.CDS.4062

18. L threonine ammonia lyase 2 oxobutanoate forming (R_rxn00737), EC 4.3.1.19
   L-Threonine -> Ammonium + 2-Oxobutanoate  (cytosol)
   Genes: Shewanella_sp._S8_bc8__testmultiplegenomes.RAST.CDS.1263

19. L threonine NAD plus oxidoreductase (R_rxn01068), EC 1.1.1.103
   NAD+ + L-Threonine <-> H+ + NADH + L-2-Amino-3-oxobutanoate  (cytosol)
   Genes: Shewanella_sp._S8_bc8__testmultiplegenomes.RAST.CDS.875

20. aminoacetone oxygen oxidoreductasedeaminating (R_rxn01833), EC 1.4.3.21, 1.4.3.4
   H2O + O2 + Aminoacetone -> Ammonium + Hydrogen peroxide + Methylglyoxal  (cytosol)
   Genes: Shewanella_sp._S8_bc8__testmultiplegenomes.RAST.CDS.2234

21. L Allothreonine acetaldehyde lyase (R_rxn04142), EC 4.1.2.48, 4.1.2.49, 4.1.2.5
   L-Allo-threonine <-> Acetaldehyde + Glycine  (cytosol)
   Genes: Shewanella_sp._S8_bc8__testmultiplegenomes.RAST.CDS.2274

22. L threonine acetaldehyde lyase glycine forming (R_rxn00541), EC 4.1.2.5
   Acetaldehyde + Glycine -> L-Threonine  (cytosol)
   Genes: Shewanella_sp._S8_bc8__testmultiplegenomes.RAST.CDS.2274

23. Acetyl CoA glycine C acetyltransferase (R_rxn00274), EC 2.3.1.29
   Acetyl-CoA + Glycine -> CoA + L-2-Amino-3-oxobutanoate  (cytosol)
   Genes: Shewanella_sp._S8_bc8__testmultiplegenomes.RAST.CDS.876

24. R08557 (R_rxn10770), EC 1.1.1.1
   NAD+ + Choline <-> H+ + NADH + Betaine aldehyde  (cytosol)
   Genes: Shewanella_sp._S8_bc8__testmultiplegenomes.RAST.CDS.4017 or (Shewanella_sp._S8_bc8__testmultiplegenomes.RAST.CDS.4021 or Shewanella_sp._S8_bc8__testmultiplegenomes.RAST.CDS.3323 or Shewanella_sp._S8_bc8__testmultiplegenomes.RAST.CDS.3397)

25. p cumic alcohol NAD plus oxidoreductase (R_rxn01867), EC 1.2.1.8
   H2O + NAD+ + Betaine aldehyde -> 2 H+ + NADH + Glycine betaine  (cytosol)
   Genes: Shewanella_sp._S8_bc8__testmultiplegenomes.RAST.CDS.4018

26. p Cumic alcohol NADP plus oxidoreductase (R_rxn01868), EC 1.2.1.8
   H2O + NADP+ + Betaine aldehyde -> 2 H+ + NADPH + Glycine betaine  (cytosol)
   Genes: Shewanella_sp._S8_bc8__testmultiplegenomes.RAST.CDS.4018

Genes: Shewanella_sp._S8_bc8__testmultiplegenomes.RAST.CDS.2935, Shewanella_sp._S8_bc8__testmultiplegenomes.RAST.CDS.1263, Shewanella_sp._S8_bc8__testmultiplegenomes.RAST.CDS.876, Shewanella_sp._S8_bc8__testmultiplegenomes.RAST.CDS.255, Shewanella_sp._S8_bc8__testmultiplegenomes.RAST.CDS.2174, Shewanella_sp._S8_bc8__testmultiplegenomes.RAST.CDS.1598, Shewanella_sp._S8_bc8__testmultiplegenomes.RAST.CDS.4064, Shewanella_sp._S8_bc8__testmultiplegenomes.RAST.CDS.2030, Shewanella_sp._S8_bc8__testmultiplegenomes.RAST.CDS.3752, Shewanella_sp._S8_bc8__testmultiplegenomes.RAST.CDS.1264, Shewanella_sp._S8_bc8__testmultiplegenomes.RAST.CDS.2274, Shewanella_sp._S8_bc8__testmultiplegenomes.RAST.CDS.2133, Shewanella_sp._S8_bc8__testmultiplegenomes.RAST.CDS.875, Shewanella_sp._S8_bc8__testmultiplegenomes.RAST.CDS.4062, Shewanella_sp._S8_bc8__testmultiplegenomes.RAST.CDS.4551, Shewanella_sp._S8_bc8__testmultiplegenomes.RAST.CDS.4278, Shewanella_sp._S8_bc8__testmultiplegenomes.RAST.CDS.1528, Shewanella_sp._S8_bc8__testmultiplegenomes.RAST.CDS.3750, Shewanella_sp._S8_bc8__testmultiplegenomes.RAST.CDS.4063, Shewanella_sp._S8_bc8__testmultiplegenomes.RAST.CDS.2537, Shewanella_sp._S8_bc8__testmultiplegenomes.RAST.CDS.2234, Shewanella_sp._S8_bc8__testmultiplegenomes.RAST.CDS.4018, Shewanella_sp._S8_bc8__testmultiplegenomes.RAST.CDS.2574, Shewanella_sp._S8_bc8__testmultiplegenomes.RAST.CDS.2575, Shewanella_sp._S8_bc8__testmultiplegenomes.RAST.CDS.3026, Shewanella_sp._S8_bc8__testmultiplegenomes.RAST.CDS.1640, Shewanella_sp._S8_bc8__testmultiplegenomes.RAST.CDS.1639, Shewanella_sp._S8_bc8__testmultiplegenomes.RAST.CDS.1379, Shewanella_sp._S8_bc8__testmultiplegenomes.RAST.CDS.1638, Shewanella_sp._S8_bc8__testmultiplegenomes.RAST.CDS.1637, Shewanella_sp._S8_bc8__testmultiplegenomes.RAST.CDS.4017, Shewanella_sp._S8_bc8__testmultiplegenomes.RAST.CDS.4021, Shewanella_sp._S8_bc8__testmultiplegenomes.RAST.CDS.3323, Shewanella_sp._S8_bc8__testmultiplegenomes.RAST.CDS.3397